One subsystem of GeneralModelUpdatedV2 (HelikarLab/COMO), a genome-scale metabolic model of Homo sapiens: 2652 reactions and 291 genes (part 4 of 20).

- H2O [cytosol] + ATP [cytosol] + Hyocholic acid; gamma-Muricholate [cytosol] => H+ [cytosol] + ADP [cytosol] + Orthophosphate [cytosol] + Hyocholic acid; gamma-Muricholate [extracellular space]. hyocholic acid ABC bile acid transporter, encoded by (ABCC3) or ABCB11 or (ABCC2). PMID 25210150, 26579438. The bile salt export pump (BSEP; ABCB11) is the major transporter on the canalicular membrane of the hepatocytes.  Bile acids in the ileocyte are exported across the apical membrane by MRP2 and across the basolateral membrane by MRP3. Colonocytes also have the MRP3 transporter. Note that affinity of MRP3 for unglucuronidated BAs is low. AH
- 2 Sodium [extracellular space] + Hyocholic acid; gamma-Muricholate [extracellular space] => 2 Sodium [cytosol] + Hyocholic acid; gamma-Muricholate [cytosol]. hyocholic acid transport via sodium cotransport, encoded by ((SLC10A1)) or ((SLC10A2)). PMID 25210150, 26579438. The Na+-taurocholic acid co-transporting polypeptide (NTCP; SLC10A1) is one of the main transporters on the sinusoidal membrane of the hepatocytes. The apical sodium dependent bile acid transporter (ASBT; SLC10A2) is the major transporter on the brush border membrane of  the ileal enterocyte. AH
- Hyocholic acid; gamma-Muricholate [cytosol] <=> Hyocholic acid; gamma-Muricholate [endoplasmic reticulum]. Bile salt transport (hyocholic acid), no gene assigned. PMID 15975683. Based on r0970 on VMH, which transports similar compound. AH
- Bicarbonate [cytosol] + Taurolithocholate [extracellular space] + Glutathionyl-Leuc4 [cytosol] => Bicarbonate [extracellular space] + Taurolithocholate [cytosol] + Glutathionyl-Leuc4 [extracellular space]. Resistance-Nodulation-Cell Division (Rnd) Tcdb:2.A.60.1.14, encoded by SLCO1A2. PMID 11076394, 11076396, 14579113.
- Bicarbonate [cytosol] + Taurolithocholate [extracellular space] + 1-(S-Glutathionyl)-2,4-Dinitrobenzene [cytosol] => Bicarbonate [extracellular space] + Taurolithocholate [cytosol] + 1-(S-Glutathionyl)-2,4-Dinitrobenzene [extracellular space]. Resistance-Nodulation-Cell Division (Rnd) Tcdb:2.A.60.1.14, encoded by SLCO1A2. PMID 11076394, 11076396, 14579113.
- Bicarbonate [cytosol] + Taurolithocholate [extracellular space] + S-Glutathionyl-Ethacrynic-Acid [cytosol] => Bicarbonate [extracellular space] + Taurolithocholate [cytosol] + S-Glutathionyl-Ethacrynic-Acid [extracellular space]. Resistance-Nodulation-Cell Division (Rnd) Tcdb:2.A.60.1.14, encoded by SLCO1A2. PMID 11076394, 11076396, 14579113.
- Bicarbonate [cytosol] + Glycolithocholate [extracellular space] + Glutathionyl-Leuc4 [cytosol] => Bicarbonate [extracellular space] + Glycolithocholate [cytosol] + Glutathionyl-Leuc4 [extracellular space]. Resistance-Nodulation-Cell Division (Rnd) Tcdb:2.A.60.1.14, encoded by SLCO1A2. PMID 11076394, 11076396, 14579113.
- Bicarbonate [cytosol] + Glycolithocholate [extracellular space] + 1-(S-Glutathionyl)-2,4-Dinitrobenzene [cytosol] => Bicarbonate [extracellular space] + Glycolithocholate [cytosol] + 1-(S-Glutathionyl)-2,4-Dinitrobenzene [extracellular space]. Resistance-Nodulation-Cell Division (Rnd) Tcdb:2.A.60.1.14, encoded by SLCO1A2. PMID 11076394, 11076396, 14579113.
- Bicarbonate [cytosol] + Glycolithocholate [extracellular space] + S-Glutathionyl-Ethacrynic-Acid [cytosol] => Bicarbonate [extracellular space] + Glycolithocholate [cytosol] + S-Glutathionyl-Ethacrynic-Acid [extracellular space]. Resistance-Nodulation-Cell Division (Rnd) Tcdb:2.A.60.1.14, encoded by SLCO1A2. PMID 11076394, 11076396, 14579113.
- Bicarbonate [cytosol] + 1-(S-Glutathionyl)-2,4-Dinitrobenzene [cytosol] + Ursodeoxycholate [extracellular space] => Bicarbonate [extracellular space] + 1-(S-Glutathionyl)-2,4-Dinitrobenzene [extracellular space] + Ursodeoxycholate [cytosol]. Resistance-Nodulation-Cell Division (Rnd) Tcdb:2.A.60.1.14, encoded by SLCO1A2. PMID 11076394, 11076396, 14579113.
- Bicarbonate [cytosol] + S-Glutathionyl-Ethacrynic-Acid [cytosol] + Ursodeoxycholate [extracellular space] => Bicarbonate [extracellular space] + S-Glutathionyl-Ethacrynic-Acid [extracellular space] + Ursodeoxycholate [cytosol]. Resistance-Nodulation-Cell Division (Rnd) Tcdb:2.A.60.1.14, encoded by SLCO1A2. PMID 11076394, 11076396, 14579113.
- Bicarbonate [cytosol] + Tauroursodeoxycholate [extracellular space] + Glutathionyl-Leuc4 [cytosol] => Bicarbonate [extracellular space] + Tauroursodeoxycholate [cytosol] + Glutathionyl-Leuc4 [extracellular space]. Resistance-Nodulation-Cell Division (Rnd) Tcdb:2.A.60.1.14, encoded by SLCO1A2. PMID 11076394, 11076396, 14579113.
- Bicarbonate [cytosol] + Tauroursodeoxycholate [extracellular space] + 1-(S-Glutathionyl)-2,4-Dinitrobenzene [cytosol] => Bicarbonate [extracellular space] + Tauroursodeoxycholate [cytosol] + 1-(S-Glutathionyl)-2,4-Dinitrobenzene [extracellular space]. Resistance-Nodulation-Cell Division (Rnd) Tcdb:2.A.60.1.14, encoded by SLCO1A2. PMID 11076394, 11076396, 14579113.
- Bicarbonate [cytosol] + Tauroursodeoxycholate [extracellular space] + S-Glutathionyl-Ethacrynic-Acid [cytosol] => Bicarbonate [extracellular space] + Tauroursodeoxycholate [cytosol] + S-Glutathionyl-Ethacrynic-Acid [extracellular space]. Resistance-Nodulation-Cell Division (Rnd) Tcdb:2.A.60.1.14, encoded by SLCO1A2. PMID 11076394, 11076396, 14579113.
- Bicarbonate [cytosol] + Glycoursodeoxycholate [extracellular space] + Glutathionyl-Leuc4 [cytosol] => Bicarbonate [extracellular space] + Glycoursodeoxycholate [cytosol] + Glutathionyl-Leuc4 [extracellular space]. Resistance-Nodulation-Cell Division (Rnd) Tcdb:2.A.60.1.14, encoded by SLCO1A2. PMID 11076394, 11076396, 14579113.
- Bicarbonate [cytosol] + Glycoursodeoxycholate [extracellular space] + 1-(S-Glutathionyl)-2,4-Dinitrobenzene [cytosol] => Bicarbonate [extracellular space] + Glycoursodeoxycholate [cytosol] + 1-(S-Glutathionyl)-2,4-Dinitrobenzene [extracellular space]. Resistance-Nodulation-Cell Division (Rnd) Tcdb:2.A.60.1.14, encoded by SLCO1A2. PMID 11076394, 11076396, 14579113.
- Bicarbonate [cytosol] + Glycoursodeoxycholate [extracellular space] + S-Glutathionyl-Ethacrynic-Acid [cytosol] => Bicarbonate [extracellular space] + Glycoursodeoxycholate [cytosol] + S-Glutathionyl-Ethacrynic-Acid [extracellular space]. Resistance-Nodulation-Cell Division (Rnd) Tcdb:2.A.60.1.14, encoded by SLCO1A2. PMID 11076394, 11076396, 14579113.
- Bicarbonate [cytosol] + Glutathionyl-Leuc4 [cytosol] + Sulfoglycolithocholate [extracellular space] => Bicarbonate [extracellular space] + Glutathionyl-Leuc4 [extracellular space] + Sulfoglycolithocholate [cytosol]. Resistance-Nodulation-Cell Division (Rnd) Tcdb:2.A.60.1.14, encoded by SLCO1A2. PMID 11076394, 11076396, 14579113.
- Bicarbonate [cytosol] + 1-(S-Glutathionyl)-2,4-Dinitrobenzene [cytosol] + Sulfoglycolithocholate [extracellular space] => Bicarbonate [extracellular space] + 1-(S-Glutathionyl)-2,4-Dinitrobenzene [extracellular space] + Sulfoglycolithocholate [cytosol]. Resistance-Nodulation-Cell Division (Rnd) Tcdb:2.A.60.1.14, encoded by SLCO1A2. PMID 11076394, 11076396, 14579113.
- Bicarbonate [cytosol] + S-Glutathionyl-Ethacrynic-Acid [cytosol] + Sulfoglycolithocholate [extracellular space] => Bicarbonate [extracellular space] + S-Glutathionyl-Ethacrynic-Acid [extracellular space] + Sulfoglycolithocholate [cytosol]. Resistance-Nodulation-Cell Division (Rnd) Tcdb:2.A.60.1.14, encoded by SLCO1A2. PMID 11076394, 11076396, 14579113.
- Bicarbonate [cytosol] + Glutathionyl-Leuc4 [cytosol] + Sulfotaurolithocholate [extracellular space] => Bicarbonate [extracellular space] + Glutathionyl-Leuc4 [extracellular space] + Sulfotaurolithocholate [cytosol]. Resistance-Nodulation-Cell Division (Rnd) Tcdb:2.A.60.1.14, encoded by SLCO1A2. PMID 11076394, 11076396, 14579113.
- Bicarbonate [cytosol] + 1-(S-Glutathionyl)-2,4-Dinitrobenzene [cytosol] + Sulfotaurolithocholate [extracellular space] => Bicarbonate [extracellular space] + 1-(S-Glutathionyl)-2,4-Dinitrobenzene [extracellular space] + Sulfotaurolithocholate [cytosol]. Resistance-Nodulation-Cell Division (Rnd) Tcdb:2.A.60.1.14, encoded by SLCO1A2. PMID 11076394, 11076396, 14579113.
- Bicarbonate [cytosol] + S-Glutathionyl-Ethacrynic-Acid [cytosol] + Sulfotaurolithocholate [extracellular space] => Bicarbonate [extracellular space] + S-Glutathionyl-Ethacrynic-Acid [extracellular space] + Sulfotaurolithocholate [cytosol]. Resistance-Nodulation-Cell Division (Rnd) Tcdb:2.A.60.1.14, encoded by SLCO1A2. PMID 11076394, 11076396, 14579113.
- Bicarbonate [cytosol] + Sulfochenodeoxycholate [extracellular space] + Glutathionyl-Leuc4 [cytosol] => Bicarbonate [extracellular space] + Sulfochenodeoxycholate [cytosol] + Glutathionyl-Leuc4 [extracellular space]. Resistance-Nodulation-Cell Division (Rnd) Tcdb:2.A.60.1.14, encoded by SLCO1A2. PMID 11076394, 11076396, 14579113.
- Bicarbonate [cytosol] + Sulfochenodeoxycholate [extracellular space] + 1-(S-Glutathionyl)-2,4-Dinitrobenzene [cytosol] => Bicarbonate [extracellular space] + Sulfochenodeoxycholate [cytosol] + 1-(S-Glutathionyl)-2,4-Dinitrobenzene [extracellular space]. Resistance-Nodulation-Cell Division (Rnd) Tcdb:2.A.60.1.14, encoded by SLCO1A2. PMID 11076394, 11076396, 14579113.
- Bicarbonate [cytosol] + Sulfochenodeoxycholate [extracellular space] + S-Glutathionyl-Ethacrynic-Acid [cytosol] => Bicarbonate [extracellular space] + Sulfochenodeoxycholate [cytosol] + S-Glutathionyl-Ethacrynic-Acid [extracellular space]. Resistance-Nodulation-Cell Division (Rnd) Tcdb:2.A.60.1.14, encoded by SLCO1A2. PMID 11076394, 11076396, 14579113.
- Bicarbonate [cytosol] + Bilirubin [extracellular space] + Glutathionyl-Leuc4 [cytosol] => Bicarbonate [extracellular space] + Bilirubin [cytosol] + Glutathionyl-Leuc4 [extracellular space]. Resistance-Nodulation-Cell Division (Rnd) Tcdb:2.A.60.1.14, encoded by SLCO1A2. PMID 11076396, 14579113.
- Bicarbonate [cytosol] + Bilirubin [extracellular space] + 1-(S-Glutathionyl)-2,4-Dinitrobenzene [cytosol] => Bicarbonate [extracellular space] + Bilirubin [cytosol] + 1-(S-Glutathionyl)-2,4-Dinitrobenzene [extracellular space]. Resistance-Nodulation-Cell Division (Rnd) Tcdb:2.A.60.1.14, encoded by SLCO1A2. PMID 11076396, 14579113.
- Bicarbonate [cytosol] + Bilirubin [extracellular space] + S-Glutathionyl-Ethacrynic-Acid [cytosol] => Bicarbonate [extracellular space] + Bilirubin [cytosol] + S-Glutathionyl-Ethacrynic-Acid [extracellular space]. Resistance-Nodulation-Cell Division (Rnd) Tcdb:2.A.60.1.14, encoded by SLCO1A2. PMID 11076396, 14579113.
- Bicarbonate [cytosol] + L-Thyroxine [extracellular space] + Glutathionyl-Leuc4 [cytosol] => Bicarbonate [extracellular space] + L-Thyroxine [cytosol] + Glutathionyl-Leuc4 [extracellular space]. Resistance-Nodulation-Cell Division (Rnd) Tcdb:2.A.60.1.14, encoded by SLCO1A2. PMID 11076396, 14579113.
- L-Thyroxine [extracellular space] <=> L-Thyroxine [cytosol]. T4 Transport via Facilitated Diffusion, encoded by SLC16A2. PMID 12871948, 7981683.
- Bicarbonate [cytosol] + L-Thyroxine [extracellular space] + 1-(S-Glutathionyl)-2,4-Dinitrobenzene [cytosol] => Bicarbonate [extracellular space] + L-Thyroxine [cytosol] + 1-(S-Glutathionyl)-2,4-Dinitrobenzene [extracellular space]. Resistance-Nodulation-Cell Division (Rnd) Tcdb:2.A.60.1.14, encoded by SLCO1A2. PMID 11076396, 14579113.
- Bicarbonate [cytosol] + L-Thyroxine [extracellular space] + S-Glutathionyl-Ethacrynic-Acid [cytosol] => Bicarbonate [extracellular space] + L-Thyroxine [cytosol] + S-Glutathionyl-Ethacrynic-Acid [extracellular space]. Resistance-Nodulation-Cell Division (Rnd) Tcdb:2.A.60.1.14, encoded by SLCO1A2. PMID 11076396, 14579113.
- Bicarbonate [cytosol] + 3,3,5-Triiodo-L-Thyronine [extracellular space] + Glutathionyl-Leuc4 [cytosol] => Bicarbonate [extracellular space] + 3,3,5-Triiodo-L-Thyronine [cytosol] + Glutathionyl-Leuc4 [extracellular space]. Resistance-Nodulation-Cell Division (Rnd) Tcdb:2.A.60.1.14, encoded by SLCO1A2. PMID 11076396, 14579113.
- 3,3,5-Triiodo-L-Thyronine [extracellular space] <=> 3,3,5-Triiodo-L-Thyronine [cytosol]. T3 Transport via Facilitated Diffusion, encoded by SLC16A2. PMID 12871948, 7981683.
- Bicarbonate [cytosol] + 3,3,5-Triiodo-L-Thyronine [extracellular space] + 1-(S-Glutathionyl)-2,4-Dinitrobenzene [cytosol] => Bicarbonate [extracellular space] + 3,3,5-Triiodo-L-Thyronine [cytosol] + 1-(S-Glutathionyl)-2,4-Dinitrobenzene [extracellular space]. Resistance-Nodulation-Cell Division (Rnd) Tcdb:2.A.60.1.14, encoded by SLCO1A2. PMID 11076396, 14579113.
- Bicarbonate [cytosol] + 3,3,5-Triiodo-L-Thyronine [extracellular space] + S-Glutathionyl-Ethacrynic-Acid [cytosol] => Bicarbonate [extracellular space] + 3,3,5-Triiodo-L-Thyronine [cytosol] + S-Glutathionyl-Ethacrynic-Acid [extracellular space]. Resistance-Nodulation-Cell Division (Rnd) Tcdb:2.A.60.1.14, encoded by SLCO1A2. PMID 11076396, 14579113.
- Bicarbonate [cytosol] + Glutathionyl-Leuc4 [cytosol] + 3,3',5'-Triiodothyronine [extracellular space] => Bicarbonate [extracellular space] + Glutathionyl-Leuc4 [extracellular space] + 3,3',5'-Triiodothyronine [cytosol]. Resistance-Nodulation-Cell Division (Rnd) Tcdb:2.A.60.1.14, encoded by SLCO1A2. PMID 11076396, 14579113.
- Bicarbonate [cytosol] + 1-(S-Glutathionyl)-2,4-Dinitrobenzene [cytosol] + 3,3',5'-Triiodothyronine [extracellular space] => Bicarbonate [extracellular space] + 1-(S-Glutathionyl)-2,4-Dinitrobenzene [extracellular space] + 3,3',5'-Triiodothyronine [cytosol]. Resistance-Nodulation-Cell Division (Rnd) Tcdb:2.A.60.1.14, encoded by SLCO1A2. PMID 11076396, 14579113.
- Bicarbonate [cytosol] + S-Glutathionyl-Ethacrynic-Acid [cytosol] + 3,3',5'-Triiodothyronine [extracellular space] => Bicarbonate [extracellular space] + S-Glutathionyl-Ethacrynic-Acid [extracellular space] + 3,3',5'-Triiodothyronine [cytosol]. Resistance-Nodulation-Cell Division (Rnd) Tcdb:2.A.60.1.14, encoded by SLCO1A2. PMID 11076396, 14579113.
- Bicarbonate [cytosol] + Prostaglandin E2 [extracellular space] + Glutathionyl-Leuc4 [cytosol] => Bicarbonate [extracellular space] + Prostaglandin E2 [cytosol] + Glutathionyl-Leuc4 [extracellular space]. Resistance-Nodulation-Cell Division (Rnd) Tcdb:2.A.60.1.14, encoded by SLCO1A2. PMID 11076396, 14579113.
- Prostaglandin E2 [extracellular space] <=> Prostaglandin E2 [cytosol]. Prostaglandin Uniport, encoded by SLC22A2 or SLC22A1. PMID 12827517, 12883891, 9187257. electrogenic, Na indepdendent & rev NJ
- H2O [cytosol] + ATP [cytosol] + Prostaglandin E2 [cytosol] => H+ [cytosol] + ADP [cytosol] + Orthophosphate [cytosol] + Prostaglandin E2 [extracellular space]. Prostaglandine E2 Transport (ATP-Dependent), encoded by ABCC4. PMID 11447229, 12637526, 12835412.
- Bicarbonate [cytosol] + Prostaglandin E2 [extracellular space] + 1-(S-Glutathionyl)-2,4-Dinitrobenzene [cytosol] => Bicarbonate [extracellular space] + Prostaglandin E2 [cytosol] + 1-(S-Glutathionyl)-2,4-Dinitrobenzene [extracellular space]. Resistance-Nodulation-Cell Division (Rnd) Tcdb:2.A.60.1.14, encoded by SLCO1A2. PMID 11076396, 14579113.
- Bicarbonate [cytosol] + Prostaglandin E2 [extracellular space] + S-Glutathionyl-Ethacrynic-Acid [cytosol] => Bicarbonate [extracellular space] + Prostaglandin E2 [cytosol] + S-Glutathionyl-Ethacrynic-Acid [extracellular space]. Resistance-Nodulation-Cell Division (Rnd) Tcdb:2.A.60.1.14, encoded by SLCO1A2. PMID 11076396, 14579113.
- Bicarbonate [cytosol] + Arachidonate [extracellular space] + S-Glutathionyl-Ethacrynic-Acid [cytosol] => Bicarbonate [extracellular space] + Arachidonate [cytosol] + S-Glutathionyl-Ethacrynic-Acid [extracellular space]. Resistance-Nodulation-Cell Division (Rnd) Tcdb:2.A.60.1.5, encoded by SLCO1B1. PMID 11076396, 14579113.
- Bicarbonate [cytosol] + Leukotriene C4 [extracellular space] + Glutathionyl-Leuc4 [cytosol] => Bicarbonate [extracellular space] + Leukotriene C4 [cytosol] + Glutathionyl-Leuc4 [extracellular space]. Resistance-Nodulation-Cell Division (Rnd) Tcdb:2.A.60.1.5, encoded by SLCO1B1. PMID 11076396, 14579113.
- Leukotriene C4 [extracellular space] <=> Leukotriene C4 [cytosol]. Organic Anion Transporter 5 Utilized Transport, encoded by SLC22A10. PMID 11023036, 12739169, 12856180, 12883891, 1554704, 18021224, 4553030, 793184, 8725559, 8781017.
- Bicarbonate [cytosol] + Leukotriene C4 [extracellular space] + 1-(S-Glutathionyl)-2,4-Dinitrobenzene [cytosol] => Bicarbonate [extracellular space] + Leukotriene C4 [cytosol] + 1-(S-Glutathionyl)-2,4-Dinitrobenzene [extracellular space]. Resistance-Nodulation-Cell Division (Rnd) Tcdb:2.A.60.1.5, encoded by SLCO1B1. PMID 11076396, 14579113.
- Bicarbonate [cytosol] + Leukotriene C4 [extracellular space] + S-Glutathionyl-Ethacrynic-Acid [cytosol] => Bicarbonate [extracellular space] + Leukotriene C4 [cytosol] + S-Glutathionyl-Ethacrynic-Acid [extracellular space]. Resistance-Nodulation-Cell Division (Rnd) Tcdb:2.A.60.1.5, encoded by SLCO1B1. PMID 11076396, 14579113.
- Bicarbonate [cytosol] + Estrone 3-Sulfate [extracellular space] + 1-(S-Glutathionyl)-2,4-Dinitrobenzene [cytosol] => Bicarbonate [extracellular space] + Estrone 3-Sulfate [cytosol] + 1-(S-Glutathionyl)-2,4-Dinitrobenzene [extracellular space]. Resistance-Nodulation-Cell Division (Rnd) Tcdb:2.A.60.1.5, encoded by SLCO1B1. PMID 11076396, 14579113.
- Bicarbonate [cytosol] + Estrone 3-Sulfate [extracellular space] + S-Glutathionyl-Ethacrynic-Acid [cytosol] => Bicarbonate [extracellular space] + Estrone 3-Sulfate [cytosol] + S-Glutathionyl-Ethacrynic-Acid [extracellular space]. Resistance-Nodulation-Cell Division (Rnd) Tcdb:2.A.60.1.5, encoded by SLCO1B1. PMID 11076396, 14579113.
- Bicarbonate [cytosol] + 3Beta-Hydroxyandrost-5-En-17-One 3-Sulfate [extracellular space] + 1-(S-Glutathionyl)-2,4-Dinitrobenzene [cytosol] => Bicarbonate [extracellular space] + 3Beta-Hydroxyandrost-5-En-17-One 3-Sulfate [cytosol] + 1-(S-Glutathionyl)-2,4-Dinitrobenzene [extracellular space]. Resistance-Nodulation-Cell Division (Rnd) Tcdb:2.A.60.1.5, encoded by SLCO1B1. PMID 11076396, 14579113.
- Bicarbonate [cytosol] + 3Beta-Hydroxyandrost-5-En-17-One 3-Sulfate [extracellular space] + S-Glutathionyl-Ethacrynic-Acid [cytosol] => Bicarbonate [extracellular space] + 3Beta-Hydroxyandrost-5-En-17-One 3-Sulfate [cytosol] + S-Glutathionyl-Ethacrynic-Acid [extracellular space]. Resistance-Nodulation-Cell Division (Rnd) Tcdb:2.A.60.1.5, encoded by SLCO1B1. PMID 11076396, 14579113.
- Bicarbonate [cytosol] + Bis(Beta-Glucosyluronate)Bilirubin [extracellular space] + Glutathionyl-Leuc4 [cytosol] => Bicarbonate [extracellular space] + Bis(Beta-Glucosyluronate)Bilirubin [cytosol] + Glutathionyl-Leuc4 [extracellular space]. Resistance-Nodulation-Cell Division (Rnd) Tcdb:2.A.60.1.5, encoded by SLCO1B1. PMID 11076396, 14579113.
- Bicarbonate [cytosol] + Bis(Beta-Glucosyluronate)Bilirubin [extracellular space] + 1-(S-Glutathionyl)-2,4-Dinitrobenzene [cytosol] => Bicarbonate [extracellular space] + Bis(Beta-Glucosyluronate)Bilirubin [cytosol] + 1-(S-Glutathionyl)-2,4-Dinitrobenzene [extracellular space]. Resistance-Nodulation-Cell Division (Rnd) Tcdb:2.A.60.1.5, encoded by SLCO1B1. PMID 11076396, 14579113.
- Bicarbonate [cytosol] + Bis(Beta-Glucosyluronate)Bilirubin [extracellular space] + S-Glutathionyl-Ethacrynic-Acid [cytosol] => Bicarbonate [extracellular space] + Bis(Beta-Glucosyluronate)Bilirubin [cytosol] + S-Glutathionyl-Ethacrynic-Acid [extracellular space]. Resistance-Nodulation-Cell Division (Rnd) Tcdb:2.A.60.1.5, encoded by SLCO1B1. PMID 11076396, 14579113.
- Taurochenodeoxycholate [extracellular space] <=> Taurochenodeoxycholate [cytosol]. Bile Acid Intracellular Transport, no gene assigned. unknown mechanism, however bile acids need to be secreted out of the cell NJ
- H2O [cytosol] + ATP [cytosol] + Taurochenodeoxycholate [cytosol] => H+ [cytosol] + ADP [cytosol] + Orthophosphate [cytosol] + Taurochenodeoxycholate [extracellular space]. ATP-Binding Cassette (ABC) Tcdb:3.A.1.201.2, encoded by ABCB11. PMID 15297262, 17416343.
- 2 Sodium [extracellular space] + Taurochenodeoxycholate [extracellular space] => 2 Sodium [cytosol] + Taurochenodeoxycholate [cytosol]. Glycoside-Pentoside-Hexuronide (Gph):Cation Symporter Tcdb:2.A.28.1.1, encoded by SLC10A1. PMID 11076396, 11819755, 17404808, 6384004.
- Sulfate [cytosol] + 5-Hydroxyindoleacetate [extracellular space] <=> 5-Hydroxyindoleacetate [cytosol] + Sulfate [extracellular space]. Transport of 5-Hydroxyindoleacetate, encoded by SLC4A1.
- Sulfate [cytosol] + Quinolinic Acid [extracellular space] <=> Quinolinic Acid [cytosol] + Sulfate [extracellular space]. Transport of Quinolinic Acid, encoded by SLC22A6.
- Sulfate [extracellular space] + Methylmalonate [cytosol] <=> Sulfate [cytosol] + Methylmalonate [extracellular space]. Transport of Methylmalonate, Antiport with Sulphate, no gene assigned. PMID 18213522. In agreement with these observations, brain mitochondrial swelling experiments indicate that MMA is an important inhibitor of succinate transport by the dicarboxylate carrier.
- Methylmalonate [cytosol] + Sulfite [extracellular space] <=> Sulfite [cytosol] + Methylmalonate [extracellular space]. Transport of Methylmalonate, Antiport with Sulphite, no gene assigned. PMID 18213522. In agreement with these observations, brain mitochondrial swelling experiments indicate that MMA is an important inhibitor of succinate transport by the dicarboxylate carrier.
- Thiosulfate [extracellular space] + Methylmalonate [cytosol] <=> Thiosulfate [cytosol] + Methylmalonate [extracellular space]. Transport of Methylmalonate, Antiport with Thio-Sulphate, no gene assigned. PMID 18213522. In agreement with these observations, brain mitochondrial swelling experiments indicate that MMA is an important inhibitor of succinate transport by the dicarboxylate carrier.
- Orthophosphate [extracellular space] + Methylmalonate [cytosol] <=> Orthophosphate [cytosol] + Methylmalonate [extracellular space]. Transport of Methylmalonate, Antiport with Phsophate, no gene assigned. PMID 18213522. In agreement with these observations, brain mitochondrial swelling experiments indicate that MMA is an important inhibitor of succinate transport by the dicarboxylate carrier.
- 3 Sodium [extracellular space] + Thiosulfate [extracellular space] <=> 3 Sodium [cytosol] + Thiosulfate [cytosol]. Thiosulfate Transport via Sodium Symport, encoded by SLC13A1. PMID 10811962, 11161786.
- Sodium [cytosol] + Sulfite [cytosol] <=> Sodium [extracellular space] + Sulfite [extracellular space]. HMR 3951, no gene assigned.
- 3 Sodium [extracellular space] + Sulfate [extracellular space] => 3 Sodium [cytosol] + Sulfate [cytosol]. HMR_7700, encoded by SLC13A1.
- 2 H+ [extracellular space] + Sulfate [extracellular space] => 2 H+ [cytosol] + Sulfate [cytosol]. HMR_9590, encoded by SLC26A1 or SLC26A2.
- 2 Sodium [extracellular space] + Ursodeoxycholate [extracellular space] => 2 Sodium [cytosol] + Ursodeoxycholate [cytosol]. Ursodeoxycholic acid transport via sodium cotransport, encoded by ((SLC10A1)) or ((SLC10A2)). PMID 25210150, 26579438. The Na+-taurocholic acid co-transporting polypeptide (NTCP; SLC10A1) is one of the main transporters on the sinusoidal membrane of the hepatocytes. The apical sodium dependent bile acid transporter (ASBT; SLC10A2) is the major transporter on the brush border membrane of  the ileal enterocyte. AH
- Prostaglandin I2 [extracellular space] <=> Prostaglandin I2 [cytosol]. Organic Anion Transporter 5 Utilized Transport, encoded by SLC22A10. PMID 11023036, 12739169, 12856180, 12883891, 1554704, 18021224, 4553030, 793184, 8725559, 8781017.
- Prostaglandin I2 <=> 15-Keto-Prostaglandin F2A in the cytosol. Formation of Prostaglandin I2, no gene assigned. PMID 21962087. smiley solution for gap filling. Removed water from reactant side for mass balance.
- (S)-Lactate [extracellular space] + 15-Keto-Prostaglandin F2A [cytosol] <=> (S)-Lactate [cytosol] + 15-Keto-Prostaglandin F2A [extracellular space]. Transport of 15-Keto-Prostaglandin F2A, Lactate Antiport, no gene assigned. PMID 11997326.
- (S)-Lactate [cytosol] + Pyruvate [extracellular space] <=> Pyruvate [cytosol] + (S)-Lactate [extracellular space]. Major Facilitator (Mfs) Tcdb:2.A.1.13.1, encoded by SLC16A1. PMID 12739169.
- 2-Oxoglutarate [extracellular space] + (S)-Lactate [cytosol] <=> 2-Oxoglutarate [cytosol] + (S)-Lactate [extracellular space]. Major Facilitator (Mfs) Tcdb:2.A.1.13.1, encoded by SLC16A1. PMID 12739169.
- 2-Oxoglutarate [extracellular space] + Butyrate [cytosol] <=> 2-Oxoglutarate [cytosol] + Butyrate [extracellular space]. Major Facilitator (Mfs) Tcdb:2.A.1.13.1, encoded by SLC16A1. PMID 12739169.
- 2-Oxoglutarate [extracellular space] + All-Trans-Retinoate [cytosol] <=> 2-Oxoglutarate [cytosol] + All-Trans-Retinoate [extracellular space]. Major Facilitator (Mfs) Tcdb:2.A.1.13.1, encoded by SLC16A1. PMID 12739169.
- 2-Oxoglutarate [cytosol] + Kynurenic Acid [extracellular space] <=> 2-Oxoglutarate [extracellular space] + Kynurenic Acid [cytosol]. Transport of Kynurenic Acid, encoded by SLC22A6 or SLC22A8.
- 2-Oxoadipate [cytosol] + 2-Oxoglutarate [extracellular space] <=> 2-Oxoglutarate [cytosol] + 2-Oxoadipate [extracellular space]. Transport of 2-Oxoadipate by Alpha-Ketoglutarate Antiport, no gene assigned. similar transport mechanism for mitochondrial transport of 2-oxoadipate, EntrezGene ID: 89874
- Homovanillate [cytosol] + 2-Oxoglutarate [extracellular space] <=> 2-Oxoglutarate [cytosol] + Homovanillate [extracellular space]. Transport of Homovanillate by Oat3, encoded by SLC22A8. PMID 11967025, 12679720, 21865262.
- 2-Oxoglutarate [extracellular space] + 3-Hydroxy-Glutarate [cytosol] <=> 2-Oxoglutarate [cytosol] + 3-Hydroxy-Glutarate [extracellular space]. Transport of 3-Hydroxy-Glutarate, Extracellular, Antiport, encoded by SLC22A8. Last but not least, to increase the efflux of Glutaric acid (GA) and 3-hydroxyglutaric acids (3-OH-GA) from the CNS compartment trans-stimulation of specific transporters, such as OAT3 (Ohtsuki et al. 2002
- 2-Oxoglutarate [extracellular space] + 2-Hydroxy-Glutarate [cytosol] <=> 2-Oxoglutarate [cytosol] + 2-Hydroxy-Glutarate [extracellular space]. Transport of 2-Hydroxy-Glutarate, Extracellular, Antiport, encoded by SLC22A8. Last but not least, to increase the efflux of Glutaric acid (GA) and 3-hydroxyglutaric acids (3-OH-GA) from the CNS compartment trans-stimulation of specific transporters, such as OAT3 (Ohtsuki et al. 2002
- 2-Oxoglutarate [extracellular space] + Glutarate [cytosol] <=> 2-Oxoglutarate [cytosol] + Glutarate [extracellular space]. Transport of Glutarate, Extracellular, Antiport, encoded by SLC22A8. Last but not least, to increase the efflux of Glutaric acid (GA) and 3-hydroxyglutaric acids (3-OH-GA) from the CNS compartment trans-stimulation of specific transporters, such as OAT3 (Ohtsuki et al. 2002
- 2-Oxoglutarate [cytosol] + 5-Hydroxytryptophol [extracellular space] <=> 2-Oxoglutarate [extracellular space] + 5-Hydroxytryptophol [cytosol]. Transport by Oat1/Oat3 into Extracellular Space, encoded by SLC22A6 or SLC22A8. PMID 14737013. Neurotransmitter metabolites, namely, 5-methoxyindole-3-acetic acid (5-MI-3-AA), homovanillic acid (HVA), vanilmandelic acid (VMA), 3,4-dihydroxyphenylacetic acid (DOPAC), 5-hydroxyindole-3-acetic acid (5-HI-3-AA), N-acetyl-5-hydroxytryptamine (NA-5-HTT), melatonin, 5-methoxytryptamine (5-MTT), 3,4-dihidroxymandelic acid (DHMA), 5-hydroxytryptophol, and 5-methoxytryptophol (5-MTP), but not methanephrine (MN), normethanephrine (NMN), and 3-methyltyramine (3-MT), at 2 mM, inhibited para-aminohippuric acid uptake mediated by hOAT1. On the other hand, melatonin, 5-MI-3-AA, NA-5-HTT, 5-MTT, 5-MTP, 
- 2-Oxoglutarate [cytosol] + 3Beta-Hydroxyandrost-5-En-17-One 3-Sulfate [extracellular space] => 2-Oxoglutarate [extracellular space] + 3Beta-Hydroxyandrost-5-En-17-One 3-Sulfate [cytosol]. HMR 9623, encoded by SLC22A7 or SLC22A11.
- 2-Oxoglutarate [cytosol] + Estrone 3-Sulfate [extracellular space] => 2-Oxoglutarate [extracellular space] + Estrone 3-Sulfate [cytosol]. HMR 9624, encoded by SLC22A7 or SLC22A11.
- Kynurenic Acid [extracellular space] <=> Kynurenic Acid [cytosol]. Transport of Kynurenic Acid, no gene assigned.
- Formate [extracellular space] + All-Trans-Retinoate [cytosol] <=> Formate [cytosol] + All-Trans-Retinoate [extracellular space]. Major Facilitator (Mfs) Tcdb:2.A.1.13.1, encoded by SLC16A1. PMID 12739169.
- Formate [extracellular space] + (S)-Lactate [cytosol] <=> Formate [cytosol] + (S)-Lactate [extracellular space]. Major Facilitator (Mfs) Tcdb:2.A.1.13.1, encoded by SLC16A1. PMID 12739169.
- Butyrate [cytosol] + Formate [extracellular space] <=> Formate [cytosol] + Butyrate [extracellular space]. Major Facilitator (Mfs) Tcdb:2.A.1.13.1, encoded by SLC16A1. PMID 12739169.
- Butyrate [cytosol] + Pyruvate [extracellular space] <=> Pyruvate [cytosol] + Butyrate [extracellular space]. Major Facilitator (Mfs) Tcdb:2.A.1.13.1, encoded by SLC16A1. PMID 12739169.
- Butyrate [cytosol] + Propionate [extracellular space] <=> Propionate [cytosol] + Butyrate [extracellular space]. Major Facilitator (Mfs) Tcdb:2.A.1.13.1, encoded by SLC16A1. PMID 12739169.
- Butyrate [cytosol] + (S)-Lactate [extracellular space] <=> (S)-Lactate [cytosol] + Butyrate [extracellular space]. Major Facilitator (Mfs) Tcdb:2.A.1.13.1, encoded by SLC16A1. PMID 12739169.
- All-Trans-Retinoate [cytosol] + Butyrate [extracellular space] <=> Butyrate [cytosol] + All-Trans-Retinoate [extracellular space]. Major Facilitator (Mfs) Tcdb:2.A.1.13.1, encoded by SLC16A1. PMID 12739169.
- (R)-3-Hydroxybutyrate [cytosol] + Butyrate [extracellular space] <=> (R)-3-Hydroxybutyrate [extracellular space] + Butyrate [cytosol]. Major Facilitator (Mfs) Tcdb:2.A.1.13.1, encoded by SLC16A1. PMID 12739169.
- (R)-3-Hydroxybutyrate [cytosol] + Formate [extracellular space] <=> (R)-3-Hydroxybutyrate [extracellular space] + Formate [cytosol]. Major Facilitator (Mfs) Tcdb:2.A.1.13.1, encoded by SLC16A1. PMID 12739169.
- (R)-3-Hydroxybutyrate [cytosol] + Propionate [extracellular space] <=> Propionate [cytosol] + (R)-3-Hydroxybutyrate [extracellular space]. Major Facilitator (Mfs) Tcdb:2.A.1.13.1, encoded by SLC16A1. PMID 12739169.
- (R)-3-Hydroxybutyrate [cytosol] + (S)-Lactate [extracellular space] <=> (R)-3-Hydroxybutyrate [extracellular space] + (S)-Lactate [cytosol]. Major Facilitator (Mfs) Tcdb:2.A.1.13.1, encoded by SLC16A1. PMID 12739169.
- (R)-3-Hydroxybutyrate [cytosol] + All-Trans-Retinoate [extracellular space] <=> (R)-3-Hydroxybutyrate [extracellular space] + All-Trans-Retinoate [cytosol]. Major Facilitator (Mfs) Tcdb:2.A.1.13.1, encoded by SLC16A1. PMID 12739169.
- All-Trans-Retinoate [cytosol] + Propionate [extracellular space] <=> Propionate [cytosol] + All-Trans-Retinoate [extracellular space]. Major Facilitator (Mfs) Tcdb:2.A.1.13.1, encoded by SLC16A1. PMID 12739169.
- Propionate [cytosol] + Pyruvate [extracellular space] <=> Pyruvate [cytosol] + Propionate [extracellular space]. Major Facilitator (Mfs) Tcdb:2.A.1.13.1, encoded by SLC16A1. PMID 12739169.
- Propionate [extracellular space] => Propionate [cytosol]. Propionate Transport, Diffusion, no gene assigned. PMID 8135845.
- (S)-Lactate [cytosol] + Propionate [extracellular space] <=> Propionate [cytosol] + (S)-Lactate [extracellular space]. Major Facilitator (Mfs) Tcdb:2.A.1.13.1, encoded by SLC16A1. PMID 12739169.
- All-Trans-Retinoate [cytosol] + (S)-Lactate [extracellular space] <=> All-Trans-Retinoate [extracellular space] + (S)-Lactate [cytosol]. Major Facilitator (Mfs) Tcdb:2.A.1.13.1, encoded by SLC16A1. PMID 12739169.
- Sodium [extracellular space] + (S)-Lactate [extracellular space] <=> Sodium [cytosol] + (S)-Lactate [cytosol]. Lactate Transport by Smct1, encoded by SLC5A8. PMID 8476015, 9425115.
- (S)-Lactate [extracellular space] + Prostaglandin J2 [cytosol] <=> (S)-Lactate [cytosol] + Prostaglandin J2 [extracellular space]. Transport of Prostaglandin J2, Lactate Antiport, no gene assigned. PMID 11997326.
- Prostaglandin J2 [cytosol] <=> Prostaglandin J2 [extracellular space]. Transport of Prostaglandin J2, Diffusion, no gene assigned. no evidence for such reaction,diffusion is assumed.
- (S)-Lactate [extracellular space] + 6-Oxo-Prostaglandin F1Alpha [cytosol] <=> (S)-Lactate [cytosol] + 6-Oxo-Prostaglandin F1Alpha [extracellular space]. Transport of 6-Oxo-Prostaglandin F1Alpha, Lactate Antiport, no gene assigned. PMID 11997326.
- (S)-Lactate [extracellular space] + 15-Deoxy-Pgd2 [cytosol] <=> (S)-Lactate [cytosol] + 15-Deoxy-Pgd2 [extracellular space]. Transport of 15-Deoxy-Pgd2, Antiport with Lactate, no gene assigned. PMID 11997326.
- H+ [extracellular space] + (S)-Lactate [extracellular space] <=> H+ [cytosol] + (S)-Lactate [cytosol]. L-Lactate Reversible Transport via Proton Symport, encoded by SLC16A7 or SLC16A8 or SLC16A1 or SLC16A3 or BSG. PMID 10493836, 10510291, 11101640, 11827462, 12739169, 7835905, 8476015, 9425115, 9508842, 9649795, 9786900, 9824713.
- Urate [extracellular space] + (S)-Lactate [cytosol] => Urate [cytosol] + (S)-Lactate [extracellular space]. HMR 9622, encoded by SLC22A12.
- Urate [cytosol] => Urate [extracellular space]. Urate Export from Cytosol, no gene assigned.
- H2O [cytosol] + ATP [cytosol] + Urate [cytosol] => H+ [cytosol] + ADP [cytosol] + Orthophosphate [cytosol] + Urate [extracellular space]. ATP-Binding Cassette (ABC) Tcdb:3.A.1.208.7 (EC 2.3.1.86), encoded by ABCC4. PMID 16586096.
- Sodium [extracellular space] + Propionate [extracellular space] <=> Sodium [cytosol] + Propionate [cytosol]. Propionate Transport by Smct1, encoded by SLC5A8.
- Sodium [extracellular space] + Pyruvate [extracellular space] <=> Pyruvate [cytosol] + Sodium [cytosol]. Pyruvate Transport by Smct1, encoded by SLC5A8.
- H+ [extracellular space] + Pyruvate [extracellular space] <=> H+ [cytosol] + Pyruvate [cytosol]. Transport of Pyruvate Reversible via Proton Symport, encoded by SLC16A3 or SLC16A7 or SLC16A1. PMID 10510291, 11101640, 12739169, 7835905, 8476015, 9425115, 9508842, 9649795, 9786900, 9824713.
- 2 Chloride [extracellular space] + Formate [cytosol] => 2 Chloride [cytosol] + Formate [extracellular space]. HMR_8670, encoded by SLC26A6.
- 2 Sodium [extracellular space] + Chloride [extracellular space] + L-Cysteic Acid [extracellular space] <=> L-Cysteic Acid [cytosol] + 2 Sodium [cytosol] + Chloride [cytosol]. Transport of L-Cysteate, Taurine Transport System, no gene assigned. PMID 4716833.
- 3 Sodium [cytosol] + Chloride [cytosol] + 2-Methylbutyrylglycine [cytosol] <=> 3 Sodium [extracellular space] + Chloride [extracellular space] + 2-Methylbutyrylglycine [extracellular space]. 2-Methylbutyrylglycine Transport, Extracellular, encoded by SLC6A5. PMID 16899062, 2345678, 15817498, 12719981. N-arachidonyl-glycine is one of a series of N-arachidonyl-amino acids that are derived from arachidonic acid. N-arachidonyl-glycine is produced in a wide range of tissues with greatest abundance in the spinal cord. Here we report that N-arachidonyl-glycine is a reversible and non-competitive inhibitor of glycine transport by GLYT2a, but has little effect on glycine transport by GLYT1b or gamma-amino butyric acid transport by GAT1. It has previously been reported that the activity of GLYT2a is down-regulated by protein kinase C and therefore we investigated whether the actions of N-arachidonyl-
- Sodium [extracellular space] + Chloride [extracellular space] => Sodium [cytosol] + Chloride [cytosol]. Na+-Cl- Symport, encoded by SLC12A3. PMID 12739168, 8528245, 8670281, 8812482.
- 3 Sodium [cytosol] + Chloride [cytosol] + 3-Methylcrotonoylglycine [cytosol] <=> 3 Sodium [extracellular space] + Chloride [extracellular space] + 3-Methylcrotonoylglycine [extracellular space]. 3-Methyl-Crotonyl-Glycine Transport, Extracellular, encoded by SLC6A5. PMID 20649585, 12719981.
- Sodium [extracellular space] + Chloride [extracellular space] + Taurine [extracellular space] => Sodium [cytosol] + Chloride [cytosol] + Taurine [cytosol]. Neurotransmitter:Sodium Symporter (Nss) Tcdb:2.A.22.3.3, encoded by SLC6A6. PMID 12719981.
- 3 Sodium [cytosol] + Chloride [cytosol] + Isovalerylglycine [cytosol] <=> 3 Sodium [extracellular space] + Chloride [extracellular space] + Isovalerylglycine [extracellular space]. Isovalerylglycine Transport, Extracellular, encoded by SLC6A5. PMID 20649585, 12719981.
- 2 Sodium [extracellular space] + Chloride [extracellular space] + Trans-4-Hydroxy-L-Proline [extracellular space] => 2 Sodium [cytosol] + Chloride [cytosol] + Trans-4-Hydroxy-L-Proline [cytosol]. Transport of L-Oh-Proline by the Apical Imino Amino Acid Transporters in Kidney And Intestine, encoded by (SLC6A20) and (CLTRN). PMID 19657969, 15632147, 18195088, 18400692, 19184091, 16052352. IMINO transporter is suggested to be a candidate for iminoglycinuria (PMID: 16052352). Associted with collectrin in kidney.
- Sodium [extracellular space] + L-Alanine [extracellular space] + Trans-4-Hydroxy-L-Proline [cytosol] => Sodium [cytosol] + L-Alanine [cytosol] + Trans-4-Hydroxy-L-Proline [extracellular space]. Transport of Hydroxy-Proline, encoded by SLC1A4. PMID 14502423, 17475673. ASCT1 helps in absorption of hydroxy-proline by aiding in its exit from the enterocytes into the blood stream. The ASCT1 transport system operates as an obligatory amino acid exchanger, Na+ depedant manner. Alaine is the preeferred susbstrate.

Subsystem: Transport, extracellular